KBase model GCF_000340435.2, a genome-scale metabolic model of Mycobacterium haemophilum DSM 44634: subsystems with one or two reactions
The model file names no subsystems; reactions are grouped by the subsystem or pathway that their identifiers have in BiGG, VMH, KEGG or MetaCyc, so a group may be only a fragment of its pathway.

- NADP + (S)-3-Hydroxybutyryl-CoA <=> NADPH + H+ + Acetoacetyl-CoA in the cytosol. (S)-3-Hydroxybutanoyl-CoA:NADP+ oxidoreductase (EC 1.1.1.157), encoded by B586_RS02680.
Subsystem: Benzoate degradation

- H2O + ATP + GTP + Sulfate <=> Phosphate + PPi + GDP + H+ + APS in the cytosol. Sulfate adenyltransferase, encoded by B586_RS14275 and B586_RS14270.
- H2S2O3 + O-Acetyl-L-serine + trdrd => Acetate + H+ + Sulfite + L-Cysteine + trdox in the cytosol. O3-acetyl-L-serine:thiosulfate 2-amino-2-carboxyethyltransferase (reducing, L-cysteine-forming) (EC 2.5.1.47, 2.5.1.49), encoded by B586_RS16580 and B586_RS12910.
Subsystem: Cysteine Metabolism

- S-Ribosylhomocysteine => Homocysteine + 4-5-dihydroxy-2-3-pentanedione in the cytosol. S-ribosylhomocysteine lyase (EC 4.4.1.21), encoded by B586_RS15835.
Subsystem: S-adenosyl-L-methionine cycle I

- H2O + PPi => 2 Phosphate + H+ in the cytosol. diphosphate phosphohydrolase (EC 3.6.1.1), encoded by B586_RS18045.
Subsystem: (aminomethyl)phosphonate degradation

- H+ + 5-Carboxy-2-oxohept-3-enedioate => CO2 + 2-Hydroxyhepta-2,4-dienedioate in the cytosol. 5-Oxopent-3-ene-1,2,5-tricarboxylate carboxy-lyase (EC 4.1.1.68), encoded by B586_RS06670.
- 2-Hydroxyhepta-2,4-dienedioate => 2-Oxohept-3-enedioate in the cytosol. rxn02885 (EC 5.3.2.M1, 5.3.3.-), encoded by B586_RS06670.
Subsystem: Tyrosine metabolism

- L-Serine + Homocysteine <=> H2O + Cystathionine in the cytosol. L-Serine hydro-lyase (adding homocysteine) (EC 4.2.1.22), encoded by B586_RS15290.
Subsystem: Methionine Metabolism

- O2 + L-Gulonolactone => H2O2 + L-xylo-Hexulonolactone in the cytosol. L-gulono-1,4-lactone:oxygen 2-oxidoreductase (EC 1.1.3.8), encoded by B586_RS10305.
- L-Ascorbate + H+ <=> L-xylo-Hexulonolactone in the cytosol. rxn00449 (EC 1.1.3.8), encoded by B586_RS10305.
Subsystem: Ascorbate and aldarate metabolism

- H2O + D-O-Phosphoserine => Phosphate + D-Serine in the cytosol. D-O-Phosphoserine phosphohydrolase (EC 3.1.3.3), encoded by B586_RS18370.
Subsystem: Amino acids and related molecules

- H2O [cytosol] => H2O [extracellular space]. H2Ot5, no gene assigned.
- L-Lysine [cytosol] + H+ [extracellular space] <=> L-Lysine [extracellular space] + H+ [cytosol]. L-lysine transport out via proton antiport reversible, encoded by B586_RS03215.
Subsystem: Transport, Vacuolar

- S-Dihydroorotate + Menaquinone 8 => Orotate + Menaquinol 8 in the cytosol. dihydroorotic acid (menaquinone-8) (EC 1.3.3.1), encoded by B586_RS11820.
Subsystem: Purine and Pyrimidine Biosynthesis

- Ca2+ [cytosol] + H+ [extracellular space] <=> Ca2+ [extracellular space] + H+ [cytosol]. calcium transport in/out via proton antiporter (EC 2.A.19.-.-), encoded by B586_RS09585.
- H+ [extracellular space] + D-Mannose [extracellular space] <=> H+ [cytosol] + D-Mannose [cytosol]. D-mannose transport in via proton symport, encoded by B586_RS17770.
Subsystem: Transport, extracellular

- L-Glutamate + L-3-Cyanoalanine <=> H2O + gamma-Glutamyl-beta-cyanoalanine in the cytosol. (5-Glutamyl)-peptide:amino-acid 5-glutamyltransferase (EC 2.3.2.2), encoded by B586_RS17050 and B586_RS17055.
Subsystem: Cyanoamino acid metabolism

- 0.5 O2 + H+ + Precorrin 3A <=> Precorrin 3B in the cytosol. Precorrin 3A + Oxygen <=> Precorrin 3B, encoded by B586_RS11505.
Subsystem: Vitamin B12 metabolism

- Isopentenyldiphosphate + all-trans-Hexaprenyl diphosphate => PPi + H+ + all-trans-Heptaprenyl diphosphate in the cytosol. trans-hexaprenyltranstransferase (EC 2.5.1.-, 2.5.1.30), encoded by B586_RS15805 and B586_RS03165.
Subsystem: Teichoic acid biosynthesis

- Glycerol-3-phosphate + strcoa => CoA + 1-octadecanoyl-sn-glycerol 3-phosphate in the cytosol. acyl-CoA:sn-glycerol-3-phosphate 1-O-acyltransferase (EC 2.3.1.15), encoded by B586_RS13575.
Subsystem: superpathway of phospholipid biosynthesis I (bacteria)

- ATP + NH3 + Undecaprenyl-diphospho-N-acetylmuramoyl-(N-acetylglucosamine)-L-alanyl-D-glutamyl-L-lysyl-D-alanyl-D-alanine => ADP + Phosphate + H+ + Undecaprenyl-diphospho-N-acetylmuramoyl-(N-acetylglucosamine)-L-alanyl-D-glutaminyl-L-lysyl-D-alanyl-D-alanine in the cytosol. Undecaprenyl-diphospho-N-acetylmuramoyl-(N-acetylglucosamine)- (EC 6.3.1.2), encoded by B586_RS12240 and B586_RS12250.
Subsystem: Peptidoglycan Metabolism

- APS + trdrd => AMP + H+ + Sulfite + trdox in the cytosol. AMP,sulfite:thioredoxin-disulfide oxidoreductase(adenosine-5'-phosphosulfate-forming) (EC 1.8.4.10), encoded by B586_RS13140.
- 3-phosphoadenylylsulfate + trdrd => Adenosine 3-5-bisphosphate + H+ + Sulfite + trdox in the cytosol. adenosine 3',5'-bisphosphate,sulfite:oxidized-thioredoxin oxidoreductase (3'-phosphoadenosine-5'-phosphosulfate -forming) (EC 1.8.4.8), encoded by B586_RS13140.
Subsystem: Sulfur metabolism

- UTP + Glucose-1-phosphate <=> PPi + UDP-glucose in the cytosol. UTP:alpha-D-glucose-1-phosphate uridylyltransferase (EC 2.7.7.9), encoded by B586_RS15785.
- NADP + L-Lyxitol <=> NADPH + H+ + L-Arabinose in the cytosol. L-Arabitol:NADP+ 1-oxidoreductase (EC 1.1.1.21), encoded by B586_RS06780.
Subsystem: Pentose and glucuronate interconversions

- D-Glucose [extracellular space] + H+ [extracellular space] <=> D-Glucose [cytosol] + H+ [cytosol]. D-glucose transport in via proton symport, encoded by B586_RS17770.
Subsystem: 1,3-propanediol biosynthesis (engineered)

- 2 H+ + 2 O2- => O2 + H2O2 in the cytosol. Superoxide:superoxide oxidoreductase (EC 1.15.1.1), encoded by B586_RS02380.
Subsystem: superoxide radicals degradation

- H2O + GTP => Formate + H+ + 7,8-Dihydroneopterin 3'-triphosphate in the cytosol. GTP 7,8-8,9-dihydrolase (EC 3.5.4.16), encoded by B586_RS17995.
- 1-4-Dihydroxy-2-naphthoate + Farnesylfarnesylgeraniol => CO2 + PPi + 2-Demethylmenaquinol 8 in the cytosol. 1,4-dihydroxy-2-naphthoate octaprenyltransferase (EC 2.5.1.74), no gene assigned.
Subsystem: superpathway of chorismate metabolism

- L-Malate + Ubiquinone-8 => Oxaloacetate + Ubiquinol-8 in the cytosol. FAD-dependent malate dehydrogenase (EC 1.1.5.4, 1.1.99.16), encoded by B586_RS07245.
Subsystem: TCA cycle VII (acetate-producers)

- NADH [cytosol] + 4.5 H+ [cytosol] + Ubiquinone-8 [cytosol] <=> NAD [cytosol] + 3.5 H+ [extracellular space] + Ubiquinol-8 [cytosol]. NADH dehydrogenase (ubiquinone-8 & 3.5 protons) (EC 1.6.5.3), encoded by B586_RS05930 and B586_RS05975 and B586_RS05980 and B586_RS05940 and B586_RS05970 and B586_RS05965 and B586_RS05920 and B586_RS05950 and B586_RS05960 and B586_RS05945 and B586_RS05985 and B586_RS05925 and B586_RS05935 and B586_RS05955.
Subsystem: Oxidoreduction of electron transfer metabolites

- NADH + H+ + (2E)-Hexadecenoyl-CoA => NAD + Palmitoyl-CoA in the cytosol. acyl-CoA dehydrogenase (hexadecanoyl-CoA), encoded by B586_RS01295 and B586_RS06020 and B586_RS03865 and B586_RS07680 and B586_RS04740 and B586_RS00815 and B586_RS17385 and B586_RS15910 and B586_RS17740 and B586_RS16380.
Subsystem: Lipids

- H2O + GSH <=> L-Glutamate + Cys-Gly in the cytosol. glutathione gamma-glutamylaminopeptidase (EC 2.3.2.2, 3.4.19.13), encoded by B586_RS17050 and B586_RS17055.
- H2O + Cys-Gly <=> Glycine + L-Cysteine in the cytosol. L-cysteinylglycine dipeptidase (EC 3.4.11.1, 3.4.11.2, 3.4.11.23), encoded by (B586_RS03810 and B586_RS07200) or B586_RS12200 or B586_RS08625 or B586_RS13520.
Subsystem: Glutathione metabolism

- NAD + 6-Phospho-D-gluconate <=> NADH + CO2 + D-Ribulose5-phosphate in the cytosol. rxn11040 (EC 1.1.1.343, 1.1.1.44), encoded by B586_RS10570 and B586_RS15110.
Subsystem: heterolactic fermentation

- ADP [cytosol] + Phosphate [cytosol] + 4 H+ [extracellular space] <=> H2O [cytosol] + ATP [cytosol] + 3 H+ [cytosol]. F(1)-ATPase (EC 3.6.3.14, 7.1.2.2), encoded by B586_RS14110 and B586_RS14130 and B586_RS14120 and B586_RS14125 and B586_RS14115 and B586_RS14150.
Subsystem: ATP biosynthesis

- S-Adenosyl-L-methionine + UroporphyrinogenIII <=> S-Adenosyl-homocysteine + H+ + Precorrin 1 in the cytosol. S-adenosyl-L-methionine:uroporphyrinogen-III C-methyltransferase (EC 2.1.1.107), encoded by B586_RS07270 and B586_RS02895.
- S-Adenosyl-L-methionine + Precorrin 1 <=> S-Adenosyl-homocysteine + Precorrin 2 in the cytosol. S-adenosyl-L-methionine:precorrin-1 C-methyltransferase (EC 2.1.1.107), encoded by B586_RS07270 and B586_RS02895.
Subsystem: adenosylcobalamin biosynthesis II (aerobic)

- L-Alanine <=> D-Alanine in the cytosol. alanine racemase (EC 5.1.1.1), encoded by B586_RS04105.
- ATP + 2 D-Alanine => ADP + Phosphate + H+ + Ala-Ala in the cytosol. D-AlanineD-Alanine ligase (ADP-forming) (EC 6.3.2.4), no gene assigned.
Subsystem: D-Alanine metabolism

- ATP + CoA + Acetoacetate => PPi + AMP + H+ + Acetoacetyl-CoA in the cytosol. Acetoacetate:CoA ligase (AMP-forming) (EC 6.2.1.16), encoded by B586_RS13725 or (B586_RS09320 and B586_RS15600 and B586_RS19150 and B586_RS10985 and B586_RS14760 and B586_RS01285 and B586_RS08175 and B586_RS12080 and B586_RS11270 and B586_RS17390 and B586_RS09300 and B586_RS14710 and B586_RS01045 and B586_RS00690 and B586_RS07455 and B586_RS17510 and B586_RS01605 and B586_RS11070 and B586_RS18900 and B586_RS03100 and B586_RS18930 and B586_RS18735 and B586_RS16615 and B586_RS17730 and B586_RS13725).
Subsystem: Butanoate metabolism

- NADH + H+ + Ubiquinone-8 => NAD + Ubiquinol-8 in the cytosol. dihydronicotinamide adenine dinucleotide-coenzyme Q reductase (EC 1.6.5.2, 1.6.5.3, 1.6.5.9), encoded by B586_RS10440 and B586_RS10590 and B586_RS02185 and B586_RS15690.
- Succinate + Ubiquinone-8 <=> Fumarate + Ubiquinol-8 in the cytosol. fumarate reductase complex (i.e. FRD, involved in anaerobic respiration, repressed in aerobic respiration) (EC 1.3.5.1, 1.3.99.1), encoded by (B586_RS04455 and B586_RS01535) or (B586_RS04465 and B586_RS04460) or (B586_RS04450 and B586_RS04455 and B586_RS01530 and B586_RS01535).
Subsystem: aerobic respiration I (cytochrome c)

- HMG-CoA <=> Acetyl-CoA + Acetoacetate in the cytosol. (S)-3-hydroxy-3-methylglutaryl-CoA acetoacetate-lyase (acetyl-CoA-forming) (EC 4.1.3.4), encoded by B586_RS13690.
- Succinyl-CoA + Acetoacetate <=> Succinate + Acetoacetyl-CoA in the cytosol. succinyl-CoA:acetoacetate CoA-transferase (EC 2.8.3.5), encoded by B586_RS13715 or B586_RS13720.
Subsystem: Synthesis and degradation of ketone bodies

- NAD + CoA + ACTN <=> NADH + Acetyl-CoA + H+ + Acetaldehyde in the cytosol. acetyl-CoA:acetoin O-acetyltransferase (EC 2.3.1.190), encoded by B586_RS05515 and B586_RS05505 and B586_RS05510.
Subsystem: acetoin degradation

- Isopentenyldiphosphate + Geranylgeranyl diphosphate => PPi + H+ + pendp in the cytosol. geranylgeranyl-diphosphate:isopentenyl-diphosphate transtransferase (EC 2.5.1.81), encoded by B586_RS15805 and B586_RS03165.
Subsystem: ophiobolin F biosynthesis

- H2O + N-Formylkynurenine <=> Formate + H+ + L-Kynurenine in the cytosol. N-Formyl-L-kynurenine amidohydrolase (EC 3.5.1.9), encoded by B586_RS00435 and B586_RS10075.
Subsystem: Tryptophan metabolism

- UDP-N-acetylglucosamine + Undecaprenylphosphate <=> UMP + Undecaprenyl diphospho N-acetyl-glucosamine in the cytosol. UDP-N-acetyl-D-glucosamine:undecaprenyl-phosphate N-acetyl-D-glucosamine phosphotransferase (EC 2.7.8.33), encoded by B586_RS14155.
Subsystem: enterobacterial common antigen biosynthesis

- Isopentenyldiphosphate + pendp => PPi + H+ + all-trans-Hexaprenyl diphosphate in the cytosol. PPTT (EC 2.5.1.-, 2.5.1.33), encoded by B586_RS15805 and B586_RS03165.
Subsystem: Quinone Biosynthesis

- Homocysteine + S-Methyl-L-methionine <=> 2 L-Methionine + H+ in the cytosol. S-methylmethionine homocysteine transmethylase (EC 2.1.1.10), encoded by B586_RS13465.
Subsystem: L-methionine salvage from L-homocysteine

- NADH + H+ + (2E)-Hexenoyl-CoA => NAD + Hexanoyl-CoA in the cytosol. trans-2-hexenoyl-CoA  reductase (NAD+) (EC 1.3.1.44), encoded by B586_RS01295 and B586_RS03865 and B586_RS06020 and B586_RS07680 and B586_RS04740 and B586_RS17385 and B586_RS00815 and B586_RS15910 and B586_RS17740 and B586_RS16380.
Subsystem: pyruvate fermentation to hexanol (engineered)

- ATP + CoA + ocdca => PPi + AMP + H+ + strcoa in the cytosol. acyl-coenzyme A ligase (EC 6.2.1.3), encoded by B586_RS09320 and B586_RS13725 and B586_RS19150 and B586_RS10985 and B586_RS14760 and B586_RS01285 and B586_RS08175 and B586_RS12080 and B586_RS11270 and B586_RS17390 and B586_RS09300 and B586_RS14710 and B586_RS01045 and B586_RS00690 and B586_RS07455 and B586_RS17510 and B586_RS01605 and B586_RS11070 and B586_RS18900 and B586_RS03100 and B586_RS18930 and B586_RS18735 and B586_RS16615 and B586_RS17730 and B586_RS15600.
- ATP + CoA + Myristic acid => PPi + AMP + H+ + Myristoyl-CoA in the cytosol. acyl-coenzyme A ligase (EC 6.2.1.3), encoded by B586_RS09320 and B586_RS15600 and B586_RS19150 and B586_RS10985 and B586_RS14760 and B586_RS01285 and B586_RS08175 and B586_RS12080 and B586_RS11270 and B586_RS17390 and B586_RS09300 and B586_RS14710 and B586_RS01045 and B586_RS00690 and B586_RS07455 and B586_RS17510 and B586_RS01605 and B586_RS11070 and B586_RS18900 and B586_RS03100 and B586_RS18930 and B586_RS18735 and B586_RS16615 and B586_RS17730 and B586_RS13725.
Subsystem: long-chain fatty acid activation

- FADH2 + Methacrylyl-CoA => FAD + H+ + Isobutyryl-CoA in the cytosol. isobutyryl-CoA dehydrogenase (EC 1.3.8.-), encoded by B586_RS06015.
Subsystem: L-valine degradation I

- NAD + 3-Hydroxyisobutyrate <=> NADH + H+ + 3-Oxo-2-methylpropanoate in the cytosol. 3-Hydroxy-2-methylpropanoate:NAD+ oxidoreductase (EC 1.1.1.31), encoded by (B586_RS17160 and B586_RS17290 and B586_RS03860) or (B586_RS16490 and B586_RS02680).
Subsystem: Valine, leucine, and isoleucine metabolism

- CO2 + H+ + Succinyl-CoA + Reducedferredoxin <=> CoA + 2-Oxoglutarate + Oxidizedferredoxin in the cytosol. 2-oxoglutarate synthase (rev) (EC 1.2.7.3), encoded by B586_RS13455 or B586_RS13450.
Subsystem: Central Metabolism

- Fumarate + FADH2 => FAD + Succinate + H+ in the cytosol. Succinate:(acceptor) oxidoreductase (EC 1.3.99.1), encoded by B586_RS04465 or B586_RS04460 or (B586_RS04455 and B586_RS04450 and B586_RS01530 and B586_RS01535).
Subsystem: Carbon fixation pathways in prokaryotes

- NAD + CoA + 2-Oxoglutarate <=> NADH + CO2 + Succinyl-CoA in the cytosol. 2-Oxoglutarate dehydrogenase complex (EC 1.2.1.M9, 1.2.4.2, 1.8.1.4), encoded by B586_RS14465 or B586_RS14465.
Subsystem: superpathway of cytosolic glycolysis (plants), pyruvate dehydrogenase and TCA cycle

- H+ [extracellular space] + K+ [cytosol] <=> H+ [cytosol] + K+ [extracellular space]. potassium transport out via proton antiport (EC 2.A.37.-.-), encoded by B586_RS07850 and B586_RS07855.
Subsystem: Channel-type facilitator

- UDP-glucose + D-glucose-6-phosphate <=> UDP + Trehalose 6-phosphate in the cytosol. UDPglucose:D-glucose-6-phosphate 1-alpha-D-glucosyltransferase (EC 2.4.1.15), encoded by B586_RS17310.
Subsystem: trehalose biosynthesis I

- AMP + Triphosphate <=> ADP + PPi in the cytosol. adenylate kinase (Inorganic triphosphate), encoded by B586_RS07015 and B586_RS03805.
Subsystem: Nucleotide Metabolism

- Arsenite [cytosol] <=> Arsenite [extracellular space]. arsenite transporter via uniport, encoded by B586_RS17850.
Subsystem: arsenic detoxification (mammals)

- S-Dihydroorotate + Ubiquinone-8 => Orotate + Ubiquinol-8 in the cytosol. (S)-dihydroorotate:quinone oxidoreductase (EC 1.3.3.1, 1.3.5.2), encoded by B586_RS11820.
Subsystem: superpathway of histidine, purine, and pyrimidine biosynthesis

- K+ [extracellular space] <=> K+ [cytosol]. Potassium uptake (EC 1.A.1.-.-), encoded by B586_RS06065.
Subsystem: Transport, Outer Membrane Porin

- NADP + H+ + Reducedferredoxin <=> NADPH + Oxidizedferredoxin in the cytosol. Ferredoxin:NADP+ oxidoreductase (EC 1.18.1.2), encoded by B586_RS06055 and B586_RS16315.
Subsystem: Respiration

- ATP + Sedoheptulose7-phosphate <=> ADP + H+ + Sedoheptulose 1,7-bisphosphate in the cytosol. ATP:Sedoheptulose 7-phosphate 1-phosphotransferase (EC 2.7.1.11), encoded by B586_RS06600.
Subsystem: sedoheptulose bisphosphate bypass

- Pyruvate + H+ <=> CO2 + Acetaldehyde in the cytosol. pyruvate carboxy-lyase (acetaldehyde-forming) (EC 4.1.1.1), encoded by B586_RS16525.
Subsystem: pyruvate fermentation to ethanol II

- S-Adenosyl-L-methionine + trans-Aconitate <=> S-Adenosyl-homocysteine + (E)-3-(Methoxycarbonyl)pent-2-enedioate in the cytosol. S-adenosyl-L-methionine:(E)-prop-1-ene-1,2,3-tricarboxylate 2'-O-methyltransferase (EC 2.1.1.144), encoded by B586_RS01720.
Subsystem: Alternate Carbon

- NADP + D-glucose-6-phosphate <=> NADPH + H+ + 6-phospho-D-glucono-1-5-lactone in the cytosol. D-glucose-6-phosphate:NADP+ 1-oxidoreductase (EC 1.1.1.363, 1.1.1.49), encoded by B586_RS15115 and B586_RS09005.
Subsystem: pentose phosphate pathway (oxidative branch) I

- ATP + CoA + octadecenoate => PPi + AMP + Octadecenoyl-CoA in the cytosol. fatty-acid--CoA ligase (octadecenoate), encoded by B586_RS09320 and B586_RS13725 and B586_RS19150 and B586_RS10985 and B586_RS14760 and B586_RS01285 and B586_RS08175 and B586_RS12080 and B586_RS11270 and B586_RS17390 and B586_RS09300 and B586_RS14710 and B586_RS01045 and B586_RS00690 and B586_RS07455 and B586_RS17510 and B586_RS01605 and B586_RS11070 and B586_RS18900 and B586_RS03100 and B586_RS18930 and B586_RS18735 and B586_RS16615 and B586_RS17730 and B586_RS15600.
Subsystem: Fatty acid activation

- 16 NADPH + 15 H+ + Acetoacetyl-ACP + 7 Malonyl-acyl-carrierprotein- => 8 H2O + 16 NADP + 7 CO2 + 7 ACP + Octadecanoyl-ACP in the cytosol. Fatty acid biosynthesis (n-C18:0), no gene assigned.
Subsystem: Fatty acid synthesis

- Pyruvate + L-Aspartate4-semialdehyde => 2 H2O + H+ + Dihydrodipicolinate in the cytosol. L-Aspartate-4-semialdehyde hydro-lyase (adding pyruvate and cyclizing) (EC 4.2.1.52), no gene assigned.
Subsystem: L-lysine biosynthesis I

- UDP-N-acetyl-D-mannosamine + Undecaprenyl diphospho N-acetyl-glucosamine => UDP + N-Acetyl-beta-D-mannosaminyl-1,4-N-acetyl-D- glucosaminyldiphosphoundecaprenol in the cytosol. UDP-N-acetyl-D-mannosamine:N-acetyl-beta-D-glucosaminyldiphosphoundecaprenol beta-1,4-N-acetylmannosaminyltransferase (EC 2.4.1.187), no gene assigned.
Subsystem: poly(ribitol phosphate) wall teichoic acid biosynthesis I (B. subtilis)

- NADPH + NH3 + 2 H+ + tetrahydrodipicolinate => NADP + meso-2,6-Diaminopimelate in the cytosol. diaminopimelate dehydrogenase, no gene assigned.
Subsystem: Threonine and Lysine Metabolism